adenosylcobinamide-GDP salvage from cobinamide I in an organism or community that the file does not name
Subsystem of MAG1 (Sahak212/metabolic_models), a genome-scale metabolic model of an organism or community that the file does not name. It holds 4 reactions and 1 gene.

1. ATP:cob(I)yrinic acid-a,c-diamide Cobeta-adenosyltransferase, EC 2.5.1.17
   ATP + Cob(I)yrinate diamide ⇌ Triphosphate + Adenosyl cobyrinate diamide  (cytosol)
   Genes: gnl_Prokka_MAG1_2_505147_505653

2. ATP:cobinamide Cobeta-adenosyltransferase, EC 2.5.1.17
   ATP + Cobinamide ⇌ Triphosphate + Adenosyl cobinamide  (cytosol)
   Genes: gnl_Prokka_MAG1_2_505147_505653

3. ATP:cob(I)alamin Co-beta-adenosyltransferase, EC 2.5.1.17
   ATP + Cbl ⇌ Triphosphate + Calomide  (cytosol)
   Genes: gnl_Prokka_MAG1_2_505147_505653

4. cob(I)alamin adenosyltransferase, EC 2.5.1.17
   H2O + ATP + Cbl → H+ + Phosphate + PPi + Calomide  (cytosol)
   Genes: gnl_Prokka_MAG1_2_505147_505653